# Apolipoprotein C-III precursor (gene APOC3, UniProt P02656, HMDBP01987, locus 11q23.1-q23.2); also called Apo-CIII, ApoC-III (part 5 of 36)

Organism: Homo sapiens

## Associated metabolites
TG(16:0/14:0/18:1(11Z)) (PMID 22907079); TG(16:0/14:0/20:1(11Z)) (PMID 22907079); TG(16:0/14:0/20:3(5Z,8Z,11Z)) (PMID 22907079); TG(16:0/14:0/22:1(13Z)) (PMID 22907079); TG(16:0/14:0/24:1(15Z)) (PMID 22907079); TG(16:0/14:0/18:3(6Z,9Z,12Z)) (PMID 22907079); TG(16:0/14:0/20:2n6) (PMID 22907079); TG(16:0/14:0/20:3n6) (PMID 22907079); TG(16:0/14:0/20:4(5Z,8Z,11Z,14Z)) (PMID 22907079); TG(16:0/14:0/22:2(13Z,16Z)) (PMID 22907079); TG(16:0/14:0/22:4(7Z,10Z,13Z,16Z)) (PMID 22907079); TG(16:0/14:0/22:5(4Z,7Z,10Z,13Z,16Z)) (PMID 22907079); TG(16:0/14:0/18:3(9Z,12Z,15Z)) (PMID 22907079); TG(16:0/14:0/18:4(6Z,9Z,12Z,15Z)) (PMID 22907079); TG(16:0/14:0/20:4(8Z,11Z,14Z,17Z)) (PMID 22907079); TG(16:0/14:0/20:5(5Z,8Z,11Z,14Z,17Z)) (PMID 22907079); TG(16:0/14:0/22:5(7Z,10Z,13Z,16Z,19Z)) (PMID 22907079); TG(16:0/14:0/22:6(4Z,7Z,10Z,13Z,16Z,19Z)) (PMID 22907079); TG(16:0/14:0/O-18:0) (PMID 22907079); TG(16:0/15:0/16:0) (PMID 22907079); TG(16:0/15:0/18:0) (PMID 22907079); TG(16:0/15:0/20:0) (PMID 22907079); TG(16:0/15:0/22:0) (PMID 22907079); TG(16:0/15:0/24:0) (PMID 22907079); TG(16:0/15:0/14:1(9Z)) (PMID 22907079); TG(16:0/15:0/16:1(9Z)) (PMID 22907079); TG(16:0/15:0/18:1(11Z)) (PMID 22907079); TG(16:0/15:0/18:1(9Z)) (PMID 22907079); TG(16:0/15:0/20:1(11Z)) (PMID 22907079); TG(16:0/15:0/20:3(5Z,8Z,11Z)) (PMID 22907079); TG(16:0/15:0/22:1(13Z)) (PMID 22907079); TG(16:0/15:0/24:1(15Z)) (PMID 22907079); TG(16:0/15:0/18:2(9Z,12Z)) (PMID 22907079); TG(16:0/15:0/18:3(6Z,9Z,12Z)) (PMID 22907079); TG(16:0/15:0/20:2n6) (PMID 22907079); TG(16:0/15:0/20:3n6) (PMID 22907079); TG(16:0/15:0/20:4(5Z,8Z,11Z,14Z)) (PMID 22907079); TG(16:0/15:0/22:2(13Z,16Z)) (PMID 22907079); TG(16:0/15:0/22:4(7Z,10Z,13Z,16Z)) (PMID 22907079); TG(16:0/15:0/22:5(4Z,7Z,10Z,13Z,16Z)) (PMID 22907079); TG(16:0/15:0/18:3(9Z,12Z,15Z)) (PMID 22907079); TG(16:0/15:0/18:4(6Z,9Z,12Z,15Z)) (PMID 22907079); TG(16:0/15:0/20:4(8Z,11Z,14Z,17Z)) (PMID 22907079); TG(16:0/15:0/20:5(5Z,8Z,11Z,14Z,17Z)) (PMID 22907079); TG(16:0/15:0/22:5(7Z,10Z,13Z,16Z,19Z)) (PMID 22907079); TG(16:0/15:0/22:6(4Z,7Z,10Z,13Z,16Z,19Z)) (PMID 22907079); TG(16:0/15:0/O-18:0) (PMID 22907079); TG(16:0/16:0/22:0) (PMID 22907079); TG(16:0/16:0/24:0) (PMID 22907079); TG(16:0/16:0/14:1(9Z)) (PMID 22907079); TG(16:0/16:0/20:3(5Z,8Z,11Z)) (PMID 22907079); TG(16:0/16:0/22:1(13Z)) (PMID 22907079); TG(16:0/16:0/24:1(15Z)) (PMID 22907079); TG(16:0/16:0/18:3(6Z,9Z,12Z)) (PMID 22907079); TG(16:0/16:0/20:2n6) (PMID 22907079); TG(16:0/16:0/20:3n6) (PMID 22907079); TG(16:0/16:0/22:2(13Z,16Z)) (PMID 22907079); TG(16:0/16:0/22:4(7Z,10Z,13Z,16Z)) (PMID 22907079); TG(16:0/16:0/22:5(4Z,7Z,10Z,13Z,16Z)) (PMID 22907079); TG(16:0/16:0/18:4(6Z,9Z,12Z,15Z)) (PMID 22907079); TG(16:0/16:0/20:4(8Z,11Z,14Z,17Z)) (PMID 22907079); TG(16:0/16:0/20:5(5Z,8Z,11Z,14Z,17Z)) (PMID 22907079); TG(16:0/16:0/22:5(7Z,10Z,13Z,16Z,19Z)) (PMID 22907079); TG(16:0/16:0/O-18:0) (PMID 22907079); TG(16:0/18:0/16:0) (PMID 22907079); TG(16:0/18:0/22:0) (PMID 22907079); TG(16:0/18:0/24:0) (PMID 22907079); TG(16:0/18:0/14:1(9Z)) (PMID 22907079); TG(16:0/18:0/16:1(9Z)) (PMID 22907079); TG(16:0/18:0/18:1(11Z)) (PMID 22907079); TG(16:0/18:0/20:3(5Z,8Z,11Z)) (PMID 22907079); TG(16:0/18:0/22:1(13Z)) (PMID 22907079); TG(16:0/18:0/24:1(15Z)) (PMID 22907079); TG(16:0/18:0/18:3(6Z,9Z,12Z)) (PMID 22907079); TG(16:0/18:0/20:2n6) (PMID 22907079); TG(16:0/18:0/20:3n6) (PMID 22907079); TG(16:0/18:0/22:2(13Z,16Z)) (PMID 22907079); TG(16:0/18:0/22:4(7Z,10Z,13Z,16Z)) (PMID 22907079); TG(16:0/18:0/22:5(4Z,7Z,10Z,13Z,16Z)) (PMID 22907079); TG(16:0/18:0/18:3(9Z,12Z,15Z)) (PMID 22907079); TG(16:0/18:0/18:4(6Z,9Z,12Z,15Z)) (PMID 22907079); TG(16:0/18:0/20:4(8Z,11Z,14Z,17Z)) (PMID 22907079); TG(16:0/18:0/20:5(5Z,8Z,11Z,14Z,17Z)) (PMID 22907079); TG(16:0/18:0/22:5(7Z,10Z,13Z,16Z,19Z)) (PMID 22907079); TG(16:0/18:0/22:6(4Z,7Z,10Z,13Z,16Z,19Z)) (PMID 22907079); TG(16:0/18:0/O-18:0) (PMID 22907079); TG(16:0/20:0/16:0) (PMID 22907079); TG(16:0/20:0/18:0) (PMID 22907079); TG(16:0/20:0/22:0) (PMID 22907079); TG(16:0/20:0/24:0) (PMID 22907079); TG(16:0/20:0/14:1(9Z)) (PMID 22907079); TG(16:0/20:0/16:1(9Z)) (PMID 22907079); TG(16:0/20:0/18:1(11Z)) (PMID 22907079); TG(16:0/20:0/18:1(9Z)) (PMID 22907079); TG(16:0/20:0/20:3(5Z,8Z,11Z)) (PMID 22907079); TG(16:0/20:0/22:1(13Z)) (PMID 22907079); TG(16:0/20:0/24:1(15Z)) (PMID 22907079); TG(16:0/20:0/18:2(9Z,12Z)) (PMID 22907079); TG(16:0/20:0/18:3(6Z,9Z,12Z)) (PMID 22907079); TG(16:0/20:0/20:2n6) (PMID 22907079); TG(16:0/20:0/20:3n6) (PMID 22907079); TG(16:0/20:0/22:2(13Z,16Z)) (PMID 22907079); TG(16:0/20:0/22:4(7Z,10Z,13Z,16Z)) (PMID 22907079); TG(16:0/20:0/22:5(4Z,7Z,10Z,13Z,16Z)) (PMID 22907079); TG(16:0/20:0/18:3(9Z,12Z,15Z)) (PMID 22907079); TG(16:0/20:0/18:4(6Z,9Z,12Z,15Z)) (PMID 22907079); TG(16:0/20:0/20:4(8Z,11Z,14Z,17Z)) (PMID 22907079); TG(16:0/20:0/20:5(5Z,8Z,11Z,14Z,17Z)) (PMID 22907079); TG(16:0/20:0/22:5(7Z,10Z,13Z,16Z,19Z)) (PMID 22907079); TG(16:0/20:0/22:6(4Z,7Z,10Z,13Z,16Z,19Z)) (PMID 22907079); TG(16:0/20:0/O-18:0) (PMID 22907079); TG(16:0/22:0/16:0) (PMID 22907079); TG(16:0/22:0/18:0) (PMID 22907079); TG(16:0/22:0/20:0) (PMID 22907079); TG(16:0/22:0/22:0) (PMID 22907079); TG(16:0/22:0/24:0) (PMID 22907079); TG(16:0/22:0/14:1(9Z)) (PMID 22907079); TG(16:0/22:0/16:1(9Z)) (PMID 22907079); TG(16:0/22:0/18:1(11Z)) (PMID 22907079); TG(16:0/22:0/18:1(9Z)) (PMID 22907079); TG(16:0/22:0/20:1(11Z)) (PMID 22907079); TG(16:0/22:0/20:3(5Z,8Z,11Z)) (PMID 22907079); TG(16:0/22:0/22:1(13Z)) (PMID 22907079); TG(16:0/22:0/24:1(15Z)) (PMID 22907079); TG(16:0/22:0/18:2(9Z,12Z)) (PMID 22907079); TG(16:0/22:0/18:3(6Z,9Z,12Z)) (PMID 22907079); TG(16:0/22:0/20:2n6) (PMID 22907079); TG(16:0/22:0/20:3n6) (PMID 22907079); TG(16:0/22:0/20:4(5Z,8Z,11Z,14Z)) (PMID 22907079); TG(16:0/22:0/22:2(13Z,16Z)) (PMID 22907079); TG(16:0/22:0/22:4(7Z,10Z,13Z,16Z)) (PMID 22907079); TG(16:0/22:0/22:5(4Z,7Z,10Z,13Z,16Z)) (PMID 22907079); TG(16:0/22:0/18:3(9Z,12Z,15Z)) (PMID 22907079); TG(16:0/22:0/18:4(6Z,9Z,12Z,15Z)) (PMID 22907079); TG(16:0/22:0/20:4(8Z,11Z,14Z,17Z)) (PMID 22907079); TG(16:0/22:0/20:5(5Z,8Z,11Z,14Z,17Z)) (PMID 22907079); TG(16:0/22:0/22:5(7Z,10Z,13Z,16Z,19Z)) (PMID 22907079); TG(16:0/22:0/22:6(4Z,7Z,10Z,13Z,16Z,19Z)) (PMID 22907079); TG(16:0/22:0/O-18:0) (PMID 22907079); TG(16:0/24:0/16:0) (PMID 22907079); TG(16:0/24:0/18:0) (PMID 22907079); TG(16:0/24:0/20:0) (PMID 22907079); TG(16:0/24:0/22:0) (PMID 22907079); TG(16:0/24:0/24:0) (PMID 22907079); TG(16:0/24:0/14:1(9Z)) (PMID 22907079); TG(16:0/24:0/16:1(9Z)) (PMID 22907079); TG(16:0/24:0/18:1(11Z)) (PMID 22907079); TG(16:0/24:0/18:1(9Z)) (PMID 22907079); TG(16:0/24:0/20:1(11Z)) (PMID 22907079); TG(16:0/24:0/20:3(5Z,8Z,11Z)) (PMID 22907079); TG(16:0/24:0/22:1(13Z)) (PMID 22907079); TG(16:0/24:0/24:1(15Z)) (PMID 22907079); TG(16:0/24:0/18:2(9Z,12Z)) (PMID 22907079); TG(16:0/24:0/18:3(6Z,9Z,12Z)) (PMID 22907079); TG(16:0/24:0/20:2n6) (PMID 22907079); TG(16:0/24:0/20:3n6) (PMID 22907079); TG(16:0/24:0/20:4(5Z,8Z,11Z,14Z)) (PMID 22907079); TG(16:0/24:0/22:2(13Z,16Z)) (PMID 22907079); TG(16:0/24:0/22:4(7Z,10Z,13Z,16Z)) (PMID 22907079); TG(16:0/24:0/22:5(4Z,7Z,10Z,13Z,16Z)) (PMID 22907079); TG(16:0/24:0/18:3(9Z,12Z,15Z)) (PMID 22907079); TG(16:0/24:0/18:4(6Z,9Z,12Z,15Z)) (PMID 22907079); TG(16:0/24:0/20:4(8Z,11Z,14Z,17Z)) (PMID 22907079); TG(16:0/24:0/20:5(5Z,8Z,11Z,14Z,17Z)) (PMID 22907079); TG(16:0/24:0/22:5(7Z,10Z,13Z,16Z,19Z)) (PMID 22907079); TG(16:0/24:0/22:6(4Z,7Z,10Z,13Z,16Z,19Z)) (PMID 22907079); TG(16:0/24:0/O-18:0) (PMID 22907079); TG(16:0/14:1(9Z)/16:0) (PMID 22907079); TG(16:0/14:1(9Z)/18:0) (PMID 22907079); TG(16:0/14:1(9Z)/20:0) (PMID 22907079); TG(16:0/14:1(9Z)/22:0) (PMID 22907079); TG(16:0/14:1(9Z)/24:0) (PMID 22907079); TG(16:0/14:1(9Z)/14:1(9Z)) (PMID 22907079); TG(16:0/14:1(9Z)/16:1(9Z)) (PMID 22907079); TG(16:0/14:1(9Z)/18:1(11Z)) (PMID 22907079); TG(16:0/14:1(9Z)/18:1(9Z)) (PMID 22907079); TG(16:0/14:1(9Z)/20:1(11Z)) (PMID 22907079); TG(16:0/14:1(9Z)/20:3(5Z,8Z,11Z)) (PMID 22907079); TG(16:0/14:1(9Z)/22:1(13Z)) (PMID 22907079); TG(16:0/14:1(9Z)/24:1(15Z)) (PMID 22907079); TG(16:0/14:1(9Z)/18:2(9Z,12Z)) (PMID 22907079); TG(16:0/14:1(9Z)/18:3(6Z,9Z,12Z)) (PMID 22907079); TG(16:0/14:1(9Z)/20:2n6) (PMID 22907079); TG(16:0/14:1(9Z)/20:3n6) (PMID 22907079); TG(16:0/14:1(9Z)/20:4(5Z,8Z,11Z,14Z)) (PMID 22907079); TG(16:0/14:1(9Z)/22:2(13Z,16Z)) (PMID 22907079); TG(16:0/14:1(9Z)/22:4(7Z,10Z,13Z,16Z)) (PMID 22907079); TG(16:0/14:1(9Z)/22:5(4Z,7Z,10Z,13Z,16Z)) (PMID 22907079); TG(16:0/14:1(9Z)/18:3(9Z,12Z,15Z)) (PMID 22907079); TG(16:0/14:1(9Z)/18:4(6Z,9Z,12Z,15Z)) (PMID 22907079); TG(16:0/14:1(9Z)/20:4(8Z,11Z,14Z,17Z)) (PMID 22907079); TG(16:0/14:1(9Z)/20:5(5Z,8Z,11Z,14Z,17Z)) (PMID 22907079); TG(16:0/14:1(9Z)/22:5(7Z,10Z,13Z,16Z,19Z)) (PMID 22907079); TG(16:0/14:1(9Z)/22:6(4Z,7Z,10Z,13Z,16Z,19Z)) (PMID 22907079); TG(16:0/14:1(9Z)/O-18:0) (PMID 22907079); TG(16:0/16:1(9Z)/16:0) (PMID 22907079); TG(16:0/16:1(9Z)/22:0) (PMID 22907079); TG(16:0/16:1(9Z)/24:0) (PMID 22907079); TG(16:0/16:1(9Z)/14:1(9Z)) (PMID 22907079); TG(16:0/16:1(9Z)/18:1(11Z)) (PMID 22907079); TG(16:0/16:1(9Z)/20:3(5Z,8Z,11Z)) (PMID 22907079); TG(16:0/16:1(9Z)/22:1(13Z)) (PMID 22907079); TG(16:0/16:1(9Z)/24:1(15Z)) (PMID 22907079); TG(16:0/16:1(9Z)/18:3(6Z,9Z,12Z)) (PMID 22907079); TG(16:0/16:1(9Z)/20:2n6) (PMID 22907079); TG(16:0/16:1(9Z)/20:3n6) (PMID 22907079); TG(16:0/16:1(9Z)/22:2(13Z,16Z)) (PMID 22907079); TG(16:0/16:1(9Z)/22:4(7Z,10Z,13Z,16Z)) (PMID 22907079); TG(16:0/16:1(9Z)/22:5(4Z,7Z,10Z,13Z,16Z)) (PMID 22907079); TG(16:0/16:1(9Z)/18:3(9Z,12Z,15Z)) (PMID 22907079); TG(16:0/16:1(9Z)/18:4(6Z,9Z,12Z,15Z)) (PMID 22907079); TG(16:0/16:1(9Z)/20:4(8Z,11Z,14Z,17Z)) (PMID 22907079); TG(16:0/16:1(9Z)/20:5(5Z,8Z,11Z,14Z,17Z)) (PMID 22907079); TG(16:0/16:1(9Z)/22:5(7Z,10Z,13Z,16Z,19Z)) (PMID 22907079); TG(16:0/16:1(9Z)/22:6(4Z,7Z,10Z,13Z,16Z,19Z)) (PMID 22907079); TG(16:0/16:1(9Z)/O-18:0) (PMID 22907079); TG(16:0/18:1(11Z)/16:0) (PMID 22907079); TG(16:0/18:1(11Z)/18:0) (PMID 22907079); TG(16:0/18:1(11Z)/20:0) (PMID 22907079); TG(16:0/18:1(11Z)/22:0) (PMID 22907079); TG(16:0/18:1(11Z)/24:0) (PMID 22907079); TG(16:0/18:1(11Z)/14:1(9Z)) (PMID 22907079); TG(16:0/18:1(11Z)/16:1(9Z)) (PMID 22907079); TG(16:0/18:1(11Z)/18:1(11Z)) (PMID 22907079); TG(16:0/18:1(11Z)/18:1(9Z)) (PMID 22907079); TG(16:0/18:1(11Z)/20:1(11Z)) (PMID 22907079); TG(16:0/18:1(11Z)/20:3(5Z,8Z,11Z)) (PMID 22907079); TG(16:0/18:1(11Z)/22:1(13Z)) (PMID 22907079); TG(16:0/18:1(11Z)/24:1(15Z)) (PMID 22907079); TG(16:0/18:1(11Z)/18:2(9Z,12Z)) (PMID 22907079); TG(16:0/18:1(11Z)/18:3(6Z,9Z,12Z)) (PMID 22907079); TG(16:0/18:1(11Z)/20:2n6) (PMID 22907079); TG(16:0/18:1(11Z)/20:3n6) (PMID 22907079); TG(16:0/18:1(11Z)/20:4(5Z,8Z,11Z,14Z)) (PMID 22907079); TG(16:0/18:1(11Z)/22:2(13Z,16Z)) (PMID 22907079); TG(16:0/18:1(11Z)/22:4(7Z,10Z,13Z,16Z)) (PMID 22907079); TG(16:0/18:1(11Z)/22:5(4Z,7Z,10Z,13Z,16Z)) (PMID 22907079); TG(16:0/18:1(11Z)/18:3(9Z,12Z,15Z)) (PMID 22907079); TG(16:0/18:1(11Z)/18:4(6Z,9Z,12Z,15Z)) (PMID 22907079); TG(16:0/18:1(11Z)/20:4(8Z,11Z,14Z,17Z)) (PMID 22907079); TG(16:0/18:1(11Z)/20:5(5Z,8Z,11Z,14Z,17Z)) (PMID 22907079); TG(16:0/18:1(11Z)/22:5(7Z,10Z,13Z,16Z,19Z)) (PMID 22907079); TG(16:0/18:1(11Z)/22:6(4Z,7Z,10Z,13Z,16Z,19Z)) (PMID 22907079); TG(16:0/18:1(11Z)/O-18:0) (PMID 22907079); TG(16:0/18:1(9Z)/16:0) (PMID 22907079); TG(16:0/18:1(9Z)/18:0) (PMID 22907079); TG(16:0/18:1(9Z)/22:0) (PMID 22907079); TG(16:0/18:1(9Z)/24:0) (PMID 22907079); TG(16:0/18:1(9Z)/14:1(9Z)) (PMID 22907079); TG(16:0/18:1(9Z)/16:1(9Z)) (PMID 22907079); TG(16:0/18:1(9Z)/18:1(11Z)) (PMID 22907079); TG(16:0/18:1(9Z)/20:3(5Z,8Z,11Z)) (PMID 22907079); TG(16:0/18:1(9Z)/22:1(13Z)) (PMID 22907079); TG(16:0/18:1(9Z)/24:1(15Z)) (PMID 22907079); TG(16:0/18:1(9Z)/18:3(6Z,9Z,12Z)) (PMID 22907079); TG(16:0/18:1(9Z)/20:2n6) (PMID 22907079); TG(16:0/18:1(9Z)/20:3n6) (PMID 22907079); TG(16:0/18:1(9Z)/22:2(13Z,16Z)) (PMID 22907079); TG(16:0/18:1(9Z)/22:4(7Z,10Z,13Z,16Z)) (PMID 22907079); TG(16:0/18:1(9Z)/22:5(4Z,7Z,10Z,13Z,16Z)) (PMID 22907079); TG(16:0/18:1(9Z)/18:3(9Z,12Z,15Z)) (PMID 22907079); TG(16:0/18:1(9Z)/18:4(6Z,9Z,12Z,15Z)) (PMID 22907079); TG(16:0/18:1(9Z)/20:4(8Z,11Z,14Z,17Z)) (PMID 22907079); TG(16:0/18:1(9Z)/20:5(5Z,8Z,11Z,14Z,17Z)) (PMID 22907079); TG(16:0/18:1(9Z)/22:5(7Z,10Z,13Z,16Z,19Z)) (PMID 22907079); TG(16:0/18:1(9Z)/22:6(4Z,7Z,10Z,13Z,16Z,19Z)) (PMID 22907079); TG(16:0/18:1(9Z)/O-18:0) (PMID 22907079); TG(16:0/20:1(11Z)/16:0) (PMID 22907079); TG(16:0/20:1(11Z)/18:0) (PMID 22907079); TG(16:0/20:1(11Z)/20:0) (PMID 22907079); TG(16:0/20:1(11Z)/22:0) (PMID 22907079); TG(16:0/20:1(11Z)/24:0) (PMID 22907079); TG(16:0/20:1(11Z)/14:1(9Z)) (PMID 22907079); TG(16:0/20:1(11Z)/16:1(9Z)) (PMID 22907079); TG(16:0/20:1(11Z)/18:1(11Z)) (PMID 22907079); TG(16:0/20:1(11Z)/18:1(9Z)) (PMID 22907079); TG(16:0/20:1(11Z)/20:3(5Z,8Z,11Z)) (PMID 22907079); TG(16:0/20:1(11Z)/22:1(13Z)) (PMID 22907079); TG(16:0/20:1(11Z)/24:1(15Z)) (PMID 22907079); TG(16:0/20:1(11Z)/18:2(9Z,12Z)) (PMID 22907079); TG(16:0/20:1(11Z)/18:3(6Z,9Z,12Z)) (PMID 22907079); TG(16:0/20:1(11Z)/20:2n6) (PMID 22907079); TG(16:0/20:1(11Z)/20:3n6) (PMID 22907079); TG(16:0/20:1(11Z)/22:2(13Z,16Z)) (PMID 22907079); TG(16:0/20:1(11Z)/22:4(7Z,10Z,13Z,16Z)) (PMID 22907079); TG(16:0/20:1(11Z)/22:5(4Z,7Z,10Z,13Z,16Z)) (PMID 22907079); TG(16:0/20:1(11Z)/18:3(9Z,12Z,15Z)) (PMID 22907079); TG(16:0/20:1(11Z)/18:4(6Z,9Z,12Z,15Z)) (PMID 22907079); TG(16:0/20:1(11Z)/20:4(8Z,11Z,14Z,17Z)) (PMID 22907079); TG(16:0/20:1(11Z)/20:5(5Z,8Z,11Z,14Z,17Z)) (PMID 22907079); TG(16:0/20:1(11Z)/22:5(7Z,10Z,13Z,16Z,19Z)) (PMID 22907079); TG(16:0/20:1(11Z)/22:6(4Z,7Z,10Z,13Z,16Z,19Z)) (PMID 22907079); TG(16:0/20:1(11Z)/O-18:0) (PMID 22907079); TG(16:0/20:3(5Z,8Z,11Z)/16:0) (PMID 22907079); TG(16:0/20:3(5Z,8Z,11Z)/18:0) (PMID 22907079); TG(16:0/20:3(5Z,8Z,11Z)/20:0) (PMID 22907079); TG(16:0/20:3(5Z,8Z,11Z)/22:0) (PMID 22907079); TG(16:0/20:3(5Z,8Z,11Z)/24:0) (PMID 22907079); TG(16:0/20:3(5Z,8Z,11Z)/14:1(9Z)) (PMID 22907079); TG(16:0/20:3(5Z,8Z,11Z)/16:1(9Z)) (PMID 22907079); TG(16:0/20:3(5Z,8Z,11Z)/18:1(11Z)) (PMID 22907079); TG(16:0/20:3(5Z,8Z,11Z)/18:1(9Z)) (PMID 22907079); TG(16:0/20:3(5Z,8Z,11Z)/20:1(11Z)) (PMID 22907079); TG(16:0/20:3(5Z,8Z,11Z)/20:3(5Z,8Z,11Z)) (PMID 22907079); TG(16:0/20:3(5Z,8Z,11Z)/22:1(13Z)) (PMID 22907079); TG(16:0/20:3(5Z,8Z,11Z)/24:1(15Z)) (PMID 22907079); TG(16:0/20:3(5Z,8Z,11Z)/18:2(9Z,12Z)) (PMID 22907079); TG(16:0/20:3(5Z,8Z,11Z)/18:3(6Z,9Z,12Z)) (PMID 22907079); TG(16:0/20:3(5Z,8Z,11Z)/20:2n6) (PMID 22907079); TG(16:0/20:3(5Z,8Z,11Z)/20:3n6) (PMID 22907079); TG(16:0/20:3(5Z,8Z,11Z)/20:4(5Z,8Z,11Z,14Z)) (PMID 22907079); TG(16:0/20:3(5Z,8Z,11Z)/22:2(13Z,16Z)) (PMID 22907079); TG(16:0/20:3(5Z,8Z,11Z)/22:4(7Z,10Z,13Z,16Z)) (PMID 22907079); TG(16:0/20:3(5Z,8Z,11Z)/22:5(4Z,7Z,10Z,13Z,16Z)) (PMID 22907079); TG(16:0/20:3(5Z,8Z,11Z)/18:3(9Z,12Z,15Z)) (PMID 22907079); TG(16:0/20:3(5Z,8Z,11Z)/18:4(6Z,9Z,12Z,15Z)) (PMID 22907079); TG(16:0/20:3(5Z,8Z,11Z)/20:4(8Z,11Z,14Z,17Z)) (PMID 22907079); TG(16:0/20:3(5Z,8Z,11Z)/20:5(5Z,8Z,11Z,14Z,17Z)) (PMID 22907079); TG(16:0/20:3(5Z,8Z,11Z)/22:5(7Z,10Z,13Z,16Z,19Z)) (PMID 22907079); TG(16:0/20:3(5Z,8Z,11Z)/22:6(4Z,7Z,10Z,13Z,16Z,19Z)) (PMID 22907079); TG(16:0/20:3(5Z,8Z,11Z)/O-18:0) (PMID 22907079); TG(16:0/22:1(13Z)/16:0) (PMID 22907079); TG(16:0/22:1(13Z)/18:0) (PMID 22907079); TG(16:0/22:1(13Z)/20:0) (PMID 22907079); TG(16:0/22:1(13Z)/22:0) (PMID 22907079); TG(16:0/22:1(13Z)/24:0) (PMID 22907079); TG(16:0/22:1(13Z)/14:1(9Z)) (PMID 22907079); TG(16:0/22:1(13Z)/16:1(9Z)) (PMID 22907079); TG(16:0/22:1(13Z)/18:1(11Z)) (PMID 22907079); TG(16:0/22:1(13Z)/18:1(9Z)) (PMID 22907079); TG(16:0/22:1(13Z)/20:1(11Z)) (PMID 22907079); TG(16:0/22:1(13Z)/20:3(5Z,8Z,11Z)) (PMID 22907079); TG(16:0/22:1(13Z)/22:1(13Z)) (PMID 22907079); TG(16:0/22:1(13Z)/24:1(15Z)) (PMID 22907079); TG(16:0/22:1(13Z)/18:2(9Z,12Z)) (PMID 22907079); TG(16:0/22:1(13Z)/18:3(6Z,9Z,12Z)) (PMID 22907079); TG(16:0/22:1(13Z)/20:2n6) (PMID 22907079); TG(16:0/22:1(13Z)/20:3n6) (PMID 22907079); TG(16:0/22:1(13Z)/20:4(5Z,8Z,11Z,14Z)) (PMID 22907079); TG(16:0/22:1(13Z)/22:2(13Z,16Z)) (PMID 22907079); TG(16:0/22:1(13Z)/22:4(7Z,10Z,13Z,16Z)) (PMID 22907079); TG(16:0/22:1(13Z)/22:5(4Z,7Z,10Z,13Z,16Z)) (PMID 22907079); TG(16:0/22:1(13Z)/18:3(9Z,12Z,15Z)) (PMID 22907079); TG(16:0/22:1(13Z)/18:4(6Z,9Z,12Z,15Z)) (PMID 22907079); TG(16:0/22:1(13Z)/20:4(8Z,11Z,14Z,17Z)) (PMID 22907079); TG(16:0/22:1(13Z)/20:5(5Z,8Z,11Z,14Z,17Z)) (PMID 22907079); TG(16:0/22:1(13Z)/22:5(7Z,10Z,13Z,16Z,19Z)) (PMID 22907079); TG(16:0/22:1(13Z)/22:6(4Z,7Z,10Z,13Z,16Z,19Z)) (PMID 22907079); TG(16:0/22:1(13Z)/O-18:0) (PMID 22907079); TG(16:0/24:1(15Z)/16:0) (PMID 22907079); TG(16:0/24:1(15Z)/18:0) (PMID 22907079); TG(16:0/24:1(15Z)/20:0) (PMID 22907079); TG(16:0/24:1(15Z)/22:0) (PMID 22907079); TG(16:0/24:1(15Z)/24:0) (PMID 22907079); TG(16:0/24:1(15Z)/14:1(9Z)) (PMID 22907079); TG(16:0/24:1(15Z)/16:1(9Z)) (PMID 22907079); TG(16:0/24:1(15Z)/18:1(11Z)) (PMID 22907079); TG(16:0/24:1(15Z)/18:1(9Z)) (PMID 22907079); TG(16:0/24:1(15Z)/20:1(11Z)) (PMID 22907079); TG(16:0/24:1(15Z)/20:3(5Z,8Z,11Z)) (PMID 22907079); TG(16:0/24:1(15Z)/22:1(13Z)) (PMID 22907079); TG(16:0/24:1(15Z)/24:1(15Z)) (PMID 22907079); TG(16:0/24:1(15Z)/18:2(9Z,12Z)) (PMID 22907079); TG(16:0/24:1(15Z)/18:3(6Z,9Z,12Z)) (PMID 22907079); TG(16:0/24:1(15Z)/20:2n6) (PMID 22907079); TG(16:0/24:1(15Z)/20:3n6) (PMID 22907079); TG(16:0/24:1(15Z)/20:4(5Z,8Z,11Z,14Z)) (PMID 22907079); TG(16:0/24:1(15Z)/22:2(13Z,16Z)) (PMID 22907079); TG(16:0/24:1(15Z)/22:4(7Z,10Z,13Z,16Z)) (PMID 22907079); TG(16:0/24:1(15Z)/22:5(4Z,7Z,10Z,13Z,16Z)) (PMID 22907079); TG(16:0/24:1(15Z)/18:3(9Z,12Z,15Z)) (PMID 22907079); TG(16:0/24:1(15Z)/18:4(6Z,9Z,12Z,15Z)) (PMID 22907079); TG(16:0/24:1(15Z)/20:4(8Z,11Z,14Z,17Z)) (PMID 22907079); TG(16:0/24:1(15Z)/20:5(5Z,8Z,11Z,14Z,17Z)) (PMID 22907079); TG(16:0/24:1(15Z)/22:5(7Z,10Z,13Z,16Z,19Z)) (PMID 22907079); TG(16:0/24:1(15Z)/22:6(4Z,7Z,10Z,13Z,16Z,19Z)) (PMID 22907079); TG(16:0/24:1(15Z)/O-18:0) (PMID 22907079); TG(16:0/18:2(9Z,12Z)/16:0) (PMID 22907079); TG(16:0/18:2(9Z,12Z)/18:0) (PMID 22907079); TG(16:0/18:2(9Z,12Z)/22:0) (PMID 22907079); TG(16:0/18:2(9Z,12Z)/24:0) (PMID 22907079); TG(16:0/18:2(9Z,12Z)/14:1(9Z)) (PMID 22907079); TG(16:0/18:2(9Z,12Z)/16:1(9Z)) (PMID 22907079); TG(16:0/18:2(9Z,12Z)/18:1(11Z)) (PMID 22907079); TG(16:0/18:2(9Z,12Z)/18:1(9Z)) (PMID 22907079); TG(16:0/18:2(9Z,12Z)/20:3(5Z,8Z,11Z)) (PMID 22907079); TG(16:0/18:2(9Z,12Z)/22:1(13Z)) (PMID 22907079); TG(16:0/18:2(9Z,12Z)/24:1(15Z)) (PMID 22907079); TG(16:0/18:2(9Z,12Z)/18:3(6Z,9Z,12Z)) (PMID 22907079); TG(16:0/18:2(9Z,12Z)/20:2n6) (PMID 22907079); TG(16:0/18:2(9Z,12Z)/20:3n6) (PMID 22907079); TG(16:0/18:2(9Z,12Z)/22:2(13Z,16Z)) (PMID 22907079); TG(16:0/18:2(9Z,12Z)/22:4(7Z,10Z,13Z,16Z)) (PMID 22907079); TG(16:0/18:2(9Z,12Z)/22:5(4Z,7Z,10Z,13Z,16Z)) (PMID 22907079); TG(16:0/18:2(9Z,12Z)/18:3(9Z,12Z,15Z)) (PMID 22907079); TG(16:0/18:2(9Z,12Z)/18:4(6Z,9Z,12Z,15Z)) (PMID 22907079); TG(16:0/18:2(9Z,12Z)/20:4(8Z,11Z,14Z,17Z)) (PMID 22907079); TG(16:0/18:2(9Z,12Z)/20:5(5Z,8Z,11Z,14Z,17Z)) (PMID 22907079); TG(16:0/18:2(9Z,12Z)/22:5(7Z,10Z,13Z,16Z,19Z)) (PMID 22907079); TG(16:0/18:2(9Z,12Z)/22:6(4Z,7Z,10Z,13Z,16Z,19Z)) (PMID 22907079); TG(16:0/18:2(9Z,12Z)/O-18:0) (PMID 22907079); TG(16:0/18:3(6Z,9Z,12Z)/16:0) (PMID 22907079); TG(16:0/18:3(6Z,9Z,12Z)/18:0) (PMID 22907079); TG(16:0/18:3(6Z,9Z,12Z)/20:0) (PMID 22907079); TG(16:0/18:3(6Z,9Z,12Z)/22:0) (PMID 22907079); TG(16:0/18:3(6Z,9Z,12Z)/24:0) (PMID 22907079); TG(16:0/18:3(6Z,9Z,12Z)/14:1(9Z)) (PMID 22907079); TG(16:0/18:3(6Z,9Z,12Z)/16:1(9Z)) (PMID 22907079); TG(16:0/18:3(6Z,9Z,12Z)/18:1(11Z)) (PMID 22907079); TG(16:0/18:3(6Z,9Z,12Z)/18:1(9Z)) (PMID 22907079); TG(16:0/18:3(6Z,9Z,12Z)/20:1(11Z)) (PMID 22907079); TG(16:0/18:3(6Z,9Z,12Z)/20:3(5Z,8Z,11Z)) (PMID 22907079); TG(16:0/18:3(6Z,9Z,12Z)/22:1(13Z)) (PMID 22907079); TG(16:0/18:3(6Z,9Z,12Z)/24:1(15Z)) (PMID 22907079); TG(16:0/18:3(6Z,9Z,12Z)/18:2(9Z,12Z)) (PMID 22907079); TG(16:0/18:3(6Z,9Z,12Z)/18:3(6Z,9Z,12Z)) (PMID 22907079); TG(16:0/18:3(6Z,9Z,12Z)/20:2n6) (PMID 22907079); TG(16:0/18:3(6Z,9Z,12Z)/20:3n6) (PMID 22907079); TG(16:0/18:3(6Z,9Z,12Z)/20:4(5Z,8Z,11Z,14Z)) (PMID 22907079); TG(16:0/18:3(6Z,9Z,12Z)/22:2(13Z,16Z)) (PMID 22907079); TG(16:0/18:3(6Z,9Z,12Z)/22:4(7Z,10Z,13Z,16Z)) (PMID 22907079); TG(16:0/18:3(6Z,9Z,12Z)/22:5(4Z,7Z,10Z,13Z,16Z)) (PMID 22907079); TG(16:0/18:3(6Z,9Z,12Z)/18:3(9Z,12Z,15Z)) (PMID 22907079); TG(16:0/18:3(6Z,9Z,12Z)/18:4(6Z,9Z,12Z,15Z)) (PMID 22907079); TG(16:0/18:3(6Z,9Z,12Z)/20:4(8Z,11Z,14Z,17Z)) (PMID 22907079); TG(16:0/18:3(6Z,9Z,12Z)/20:5(5Z,8Z,11Z,14Z,17Z)) (PMID 22907079); TG(16:0/18:3(6Z,9Z,12Z)/22:5(7Z,10Z,13Z,16Z,19Z)) (PMID 22907079); TG(16:0/18:3(6Z,9Z,12Z)/22:6(4Z,7Z,10Z,13Z,16Z,19Z)) (PMID 22907079); TG(16:0/18:3(6Z,9Z,12Z)/O-18:0) (PMID 22907079); TG(16:0/20:2n6/16:0) (PMID 22907079); TG(16:0/20:2n6/18:0) (PMID 22907079); TG(16:0/20:2n6/20:0) (PMID 22907079); TG(16:0/20:2n6/22:0) (PMID 22907079); TG(16:0/20:2n6/24:0) (PMID 22907079); TG(16:0/20:2n6/14:1(9Z)) (PMID 22907079); TG(16:0/20:2n6/16:1(9Z)) (PMID 22907079); TG(16:0/20:2n6/18:1(11Z)) (PMID 22907079); TG(16:0/20:2n6/18:1(9Z)) (PMID 22907079); TG(16:0/20:2n6/20:1(11Z)) (PMID 22907079); TG(16:0/20:2n6/20:3(5Z,8Z,11Z)) (PMID 22907079); TG(16:0/20:2n6/22:1(13Z)) (PMID 22907079); TG(16:0/20:2n6/24:1(15Z)) (PMID 22907079); TG(16:0/20:2n6/18:2(9Z,12Z)) (PMID 22907079); TG(16:0/20:2n6/18:3(6Z,9Z,12Z)) (PMID 22907079); TG(16:0/20:2n6/20:2n6) (PMID 22907079); TG(16:0/20:2n6/20:3n6) (PMID 22907079); TG(16:0/20:2n6/20:4(5Z,8Z,11Z,14Z)) (PMID 22907079); TG(16:0/20:2n6/22:2(13Z,16Z)) (PMID 22907079); TG(16:0/20:2n6/22:4(7Z,10Z,13Z,16Z)) (PMID 22907079); TG(16:0/20:2n6/22:5(4Z,7Z,10Z,13Z,16Z)) (PMID 22907079); TG(16:0/20:2n6/18:3(9Z,12Z,15Z)) (PMID 22907079); TG(16:0/20:2n6/18:4(6Z,9Z,12Z,15Z)) (PMID 22907079); TG(16:0/20:2n6/20:4(8Z,11Z,14Z,17Z)) (PMID 22907079); TG(16:0/20:2n6/20:5(5Z,8Z,11Z,14Z,17Z)) (PMID 22907079); TG(16:0/20:2n6/22:5(7Z,10Z,13Z,16Z,19Z)) (PMID 22907079); TG(16:0/20:2n6/22:6(4Z,7Z,10Z,13Z,16Z,19Z)) (PMID 22907079); TG(16:0/20:2n6/O-18:0) (PMID 22907079); TG(16:0/20:3n6/16:0) (PMID 22907079); TG(16:0/20:3n6/18:0) (PMID 22907079); TG(16:0/20:3n6/20:0) (PMID 22907079); TG(16:0/20:3n6/22:0) (PMID 22907079); TG(16:0/20:3n6/24:0) (PMID 22907079); TG(16:0/20:3n6/14:1(9Z)) (PMID 22907079); TG(16:0/20:3n6/16:1(9Z)) (PMID 22907079); TG(16:0/20:3n6/18:1(11Z)) (PMID 22907079); TG(16:0/20:3n6/18:1(9Z)) (PMID 22907079); TG(16:0/20:3n6/20:1(11Z)) (PMID 22907079); TG(16:0/20:3n6/20:3(5Z,8Z,11Z)) (PMID 22907079); TG(16:0/20:3n6/22:1(13Z)) (PMID 22907079); TG(16:0/20:3n6/24:1(15Z)) (PMID 22907079); TG(16:0/20:3n6/18:2(9Z,12Z)) (PMID 22907079); TG(16:0/20:3n6/18:3(6Z,9Z,12Z)) (PMID 22907079); TG(16:0/20:3n6/20:2n6) (PMID 22907079); TG(16:0/20:3n6/20:3n6) (PMID 22907079); TG(16:0/20:3n6/20:4(5Z,8Z,11Z,14Z)) (PMID 22907079); TG(16:0/20:3n6/22:2(13Z,16Z)) (PMID 22907079); TG(16:0/20:3n6/22:4(7Z,10Z,13Z,16Z)) (PMID 22907079); TG(16:0/20:3n6/22:5(4Z,7Z,10Z,13Z,16Z)) (PMID 22907079); TG(16:0/20:3n6/18:3(9Z,12Z,15Z)) (PMID 22907079); TG(16:0/20:3n6/18:4(6Z,9Z,12Z,15Z)) (PMID 22907079)